AGORA2 Enterococcus faecium UAA720: Pentose phosphate pathway
Organism: Enterococcus faecium UAA720
24 reactions and 23 genes.

1. Deoxyribokinase, EC 2.7.1.15
   ATP + 2-deoxy-D-ribose → 2-deoxy-D-ribose 5-phosphate(2-) + ADP + proton  (cytosol)
   Genes: SK9_RS06210
   Rhea 30874; KEGG R02750; MetaNetX MNXR97781

2. 2-Deoxy-D-ribose-5-phosphate acetaldehyde-lyase, EC 4.1.2.4
   2-deoxy-D-ribose 5-phosphate(2-) ⇌ Acetaldehyde + Glyceraldehyde 3-phosphate  (cytosol)
   Genes: SK9_RS04485
   MetaNetX MNXR50871

3. 2-dehydro-3-deoxy-D-gluconate-6-phosphate, EC 4.1.2.14
   2-Dehydro-3-deoxy-D-gluconate 6-phosphate ⇌ Glyceraldehyde 3-phosphate + Pyruvate  (cytosol)
   Genes: 1157458.3.386_1.peg
   MetaNetX MNXR55318

4. Transaldolase, EC 2.2.1.2
   Glyceraldehyde 3-phosphate + Sedoheptulose 7-phosphate ⇌ D-Erythrose 4-phosphate + D-Fructose 6-phosphate  (cytosol)
   Genes: 1157458.3.2208_41.peg
   KEGG R01827; MetaNetX MNXR104715

5. Sedoheptulose 1,7-bisphosphate D-glyceraldehyde-3-phosphate-lyase, EC 4.1.2.13
   Sedoheptulose 1,7-bisphosphate ⇌ Dihydroxyacetone phosphate + D-Erythrose 4-phosphate  (cytosol)
   Genes: SK9_RS14330 or SK9_RS05800
   MetaNetX MNXR2186

6. Transketolase, EC 2.2.1.1
   D-Erythrose 4-phosphate + D-xylulose 5-phosphate(2-) ⇌ D-Fructose 6-phosphate + Glyceraldehyde 3-phosphate  (cytosol)
   Genes: 1157458.3.1995_42.peg
   KEGG R01830; MetaNetX MNXR104869

7. Transketolase, EC 2.2.1.1
   alpha-D-Ribose 5-phosphate + D-xylulose 5-phosphate(2-) ⇌ Glyceraldehyde 3-phosphate + Sedoheptulose 7-phosphate  (cytosol)
   Genes: 1157458.3.1995_42.peg
   MetaNetX MNXR104868

8. ATPSedoheptulose 7-phosphate 1-phosphotransferase, EC 2.7.1.11
   ATP + Sedoheptulose 7-phosphate → ADP + proton + Sedoheptulose 1,7-bisphosphate  (cytosol)
   Genes: SK9_RS15315
   MetaNetX MNXR4174

9. 2-Deoxy-D-Ribose 1-Phosphate 1, 5-Phosphomutase Ec:5.4.2.7
   2-Deoxy-D-ribose 1-phosphate ⇌ 2-deoxy-D-ribose 5-phosphate(2-)  (cytosol)
   Genes: SK9_RS04515
   MetaNetX MNXR4396

10. beta-D-Glucose-6-phosphateNADP+ 1-oxoreductase, EC 1.1.1.49
   beta-D-glucose 6-phosphate + Nicotinamide adenine dinucleotide phosphate ⇌ 6-phospho-D-glucono-1,5-lactone + proton + Nicotinamide adenine dinucleotide phosphate - reduced  (cytosol)
   Genes: 1157458.3.917_46.peg
   MetaNetX MNXR2456

11. 6-Phosphogluconolactonase, EC 3.1.1.31
   6-phospho-D-glucono-1,5-lactone + Water → 6-Phospho-D-gluconate + proton  (cytosol)
   Genes: 1157458.3.1251_32.peg
   Rhea 12559; KEGG R02035; MetaNetX MNXR102539

12. Phosphogluconate Dehydrogenase, EC 1.1.1.351, 1.1.1.44
   6-Phospho-D-gluconate + Nicotinamide adenine dinucleotide phosphate → Carbon dioxide + Nicotinamide adenine dinucleotide phosphate - reduced + D-ribulose 5-phosphate(2-)  (cytosol)
   Genes: 1157458.3.1039_18.peg or 1157458.3.2195_18.peg
   Rhea 10119; KEGG R01528; MetaNetX MNXR100389

13. Ribulose 5-Phosphate 3-Epimerase, EC 5.1.3.1
   D-ribulose 5-phosphate(2-) ⇌ D-xylulose 5-phosphate(2-)  (cytosol)
   Genes: SK9_RS03590 or SK9_RS07200
   KEGG R01529; MetaNetX MNXR104083

14. Ribose-5-Phosphate Isomerase, EC 5.3.1.6
   alpha-D-Ribose 5-phosphate ⇌ D-ribulose 5-phosphate(2-)  (cytosol)
   Genes: 1157458.3.222_39.peg
   MetaNetX MNXR104084

15. glucose 6-phosphate dehydrogenase
   D-Glucose 6-phosphate + Nicotinamide adenine dinucleotide phosphate → 6-phospho-D-glucono-1,5-lactone + proton + Nicotinamide adenine dinucleotide phosphate - reduced  (cytosol)
   Genes: 1157458.3.917_46.peg

16. gluconokinase, EC 2.7.1.12
   ATP + D-gluconate → 6-Phospho-D-gluconate + ADP + proton  (cytosol)
   Genes: SK9_RS04000
   Rhea 19436; KEGG R01737; MetaNetX MNXR100390

17. beta-D-Glucose:NAD+ 1-oxoreductase, EC 1.1.1.47
   beta D-glucose + Nicotinamide adenine dinucleotide ⇌ Gluconolactone + proton + Nicotinamide adenine dinucleotide - reduced  (cytosol)
   Genes: 1157458.3.2167_16.peg or 1157458.3.2343_16.peg
   MetaNetX MNXR14840

18. beta-D-Glucose:NADP+ 1-oxoreductase, EC 1.1.1.47
   beta D-glucose + Nicotinamide adenine dinucleotide phosphate ⇌ Gluconolactone + proton + Nicotinamide adenine dinucleotide phosphate - reduced  (cytosol)
   Genes: 1157458.3.2167_16.peg or 1157458.3.2343_16.peg
   MetaNetX MNXR6068

19. Phosphopentomutase, EC 5.4.2.-, 5.4.2.2, 5.4.2.7
   alpha-D-Ribose 1-phosphate ⇌ alpha-D-Ribose 5-phosphate  (cytosol)
   Genes: SK9_RS04515
   MetaNetX MNXR103115

20. Phosphoribosylpyrophosphate Synthetase, EC 2.7.6.1
   ATP + alpha-D-Ribose 5-phosphate ⇌ AMP + proton + 5-Phospho-alpha-D-ribose 1-diphosphate  (cytosol)
   Genes: SK9_RS03670 or SK9_RS13585
   MetaNetX MNXR103215

21. Ribokinase, EC 2.7.1.15
   ATP + D-ribose → ADP + proton + alpha-D-Ribose 5-phosphate  (cytosol)
   Genes: SK9_RS06210
   MetaNetX MNXR103431

22. D-Ribulokinase, EC 2.7.1.47
   ATP + D-ribulose → ADP + proton + D-ribulose 5-phosphate(2-)  (cytosol)
   Genes: SK9_RS16585

23. L-ribulokinase (L-ribulose), EC 2.7.1.16
   ATP + L-Ribulose → ADP + proton + L-Ribulose 5-phosphate  (cytosol)
   Genes: SK9_RS16585
   MetaNetX MNXR5448

24. Xylulokinase, EC 2.7.1.17
   ATP + D-xylulose → ADP + proton + D-xylulose 5-phosphate(2-)  (cytosol)
   Genes: SK9_RS03920
   KEGG R01639; MetaNetX MNXR105255